One subsystem of AGORA2 Staphylococcus epidermidis VCU081, a genome-scale metabolic model of Staphylococcus epidermidis VCU081, version 2.01: 13 reactions and 14 genes.

1. 3-deoxy-D-arabino-heptulosonate 7-phosphate synthetase, EC 4.1.2.15
   D-Erythrose 4-phosphate + Water + Phosphoenolpyruvate -> 2-Dehydro-3-deoxy-D-arabino-heptonate 7-phosphate + hydrogenphosphate  (cytosol)
   Genes: unknown genes and SEVCU081_RS08750

2. 3-dehydroquinate synthase, EC 4.2.3.4
   2-Dehydro-3-deoxy-D-arabino-heptonate 7-phosphate -> 3-Dehydroquinate + hydrogenphosphate  (cytosol)
   Genes: SEVCU081_RS06250 or aroB [WP_001831320.1]

3. 3-dehydroquinate dehydratase, irreversible, EC 4.2.1.10
   3-Dehydroquinate -> 3-Dehydroshikimate + Water  (cytosol)
   Genes: SEVCU081_RS09860

4. shikimate dehydrogenase, EC 1.1.1.25
   3-Dehydroshikimate + proton + Nicotinamide adenine dinucleotide phosphate - reduced <-> Nicotinamide adenine dinucleotide phosphate + Shikimate  (cytosol)
   Genes: SEVCU081_RS03110 or WP_002468805.1

5. shikimate kinase, EC 2.7.1.71
   ATP + Shikimate -> ADP + proton + Shikimate 5-phosphate  (cytosol)
   Genes: 904326.3.1525_1.peg

6. 3-phosphoshikimate 1-carboxyvinyltransferase, EC 2.5.1.19
   Phosphoenolpyruvate + Shikimate 5-phosphate <-> 5-O-(1-Carboxyvinyl)-3-phosphoshikimate + hydrogenphosphate  (cytosol)
   Genes: 904326.3.938_6.peg

7. chorismate synthase, EC 4.2.3.5
   5-O-(1-Carboxyvinyl)-3-phosphoshikimate -> chorismate + hydrogenphosphate  (cytosol)
   Genes: 904326.3.940.peg

8. chorismate mutase, EC 5.4.99.5
   chorismate -> Prephenate  (cytosol)
   Genes: 904326.3.437_10.peg

9. L-arogenate:2-oxoglutarate aminotransferase, EC 2.6.1.57
   L-Arogenate + Oxaloacetate <-> L-aspartate + Prephenate  (cytosol)
   Genes: 904326.3.571_21.peg

10. prephenate dehydratase, EC 4.2.1.51
   proton + Prephenate -> Carbon dioxide + Water + keto-phenylpyruvate  (cytosol)
   Genes: 904326.3.543_13.peg

11. D-Phenylalanine:2-oxoglutarate aminotransferase
   2-Oxoglutarate + D-Phenylalanine <-> D-Glutamate + keto-phenylpyruvate  (cytosol)
   Genes: WP_002493171.1

12. Phenylalanine Transaminase, EC 2.6.1.1, 2.6.1.42, 2.6.1.5, 2.6.1.57, 2.6.1.58, 2.6.1.9
   2-Oxoglutarate + L-phenylalanine <-> L-glutamate + keto-phenylpyruvate  (cytosol)
   Genes: 904326.3.571_21.peg

13. 2-oxopent-4-enoate hydratase, EC 4.2.1.80
   Water + 2-Oxopent-4-enoate -> 4-Hydroxy-2-oxopentanoate  (cytosol)
   Genes: WP_002455900.1

Genes: 904326.3.437_10.peg, 904326.3.940.peg, SEVCU081_RS08750, SEVCU081_RS06250, aroB, SEVCU081_RS09860, 904326.3.571_21.peg, WP_002455900.1, WP_002493171.1, 904326.3.543_13.peg, 904326.3.938_6.peg, SEVCU081_RS03110, WP_002468805.1, 904326.3.1525_1.peg

Subsystem: Phenylalanine metabolism